L-histidine degradation I in an organism or community that the file does not name
Subsystem of Latest workspace (chan-csu/OptForce_Bdoh), a genome-scale metabolic model of an organism or community that the file does not name. It holds 4 reactions and 5 genes.
The model file names no subsystems; reactions are grouped by the subsystem or pathway that their identifiers have in BiGG, VMH, KEGG or MetaCyc, so a group may be only a fragment of its pathway.

reaction | equation | compartment | EC | gene rule | PMID
L-Histidine ammonia-lyase | L-Histidine <-> NH3 + Urocanate | several | - | CLAU_0224 or CLAU_1144 | -
4,5-Dihydro-4-oxo-5-imidazolepropanoate hydro-lyase | 4-Imidazolone-5-propanoate <-> H2O + Urocanate | several | - | CLAU_0226 | -
4-imidazolone-5-propanoate amidohydrolase | H2O + 4-Imidazolone-5-propanoate <-> N-Formimino-L-glutamate | several | - | CLAU_0225 | -
N-Formimino-L-glutamate formiminohydrolase | H2O + N-Formimino-L-glutamate <-> L-Glutamate + Formamide | several | - | CLAU_0220 | -

Genes: CLAU_0224, CLAU_1144, CLAU_0220, CLAU_0225, CLAU_0226